A KEGG organism pathway
Organism: Burkholderia sp. CCGE1003 (Prokaryotes > Bacteria > Betaproteobacteria > Burkholderia)
The steps and any description are KEGG's general ones. This genome's genes are matched to them by orthology.

Reactions
* Formaldehyde => Formate. Formaldehyde + NAD+ + H2O <=> Formate + NADH + H+ (R00604, EC 1.2.1.46). Catalysed by glutathione-independent formaldehyde dehydrogenase: BC1003_5874.
* 2-Chloroethanol => Chloroacetaldehyde. 2-Chloroethanol + 2 Ferricytochrome c <=> Chloroacetaldehyde + 2 Ferrocytochrome c + 2 H+ (R05285, EC 1.1.2.8). Catalysed by alcohol dehydrogenase (cytochrome c): BC1003_4493.
* Chloroacetaldehyde => Chloroacetic acid. Chloroacetaldehyde + NAD+ + H2O <=> Chloroacetic acid + NADH + H+ (R05286, EC 1.2.1.3). Catalysed by aldehyde dehydrogenase (NAD+): BC1003_0925, BC1003_4170, BC1003_1806, BC1003_2073, BC1003_4336, BC1003_5011, BC1003_1908, BC1003_4291.
* Chloroacetic acid => Glycolate. Chloroacetic acid + H2O <=> Glycolate + Hydrochloric acid (R05287, EC 3.8.1.2, 3.8.1.3). Catalysed by 2-haloacid dehalogenase: BC1003_4335, BC1003_4349, BC1003_3954, BC1003_1255, BC1003_3117; haloacetate dehalogenase: BC1003_0183, BC1003_0718, BC1003_1416, BC1003_3822.
* trans-3-Chloro-2-propene-1-ol => trans-3-Chloroallyl aldehyde. trans-3-Chloro-2-propene-1-ol + NAD+ <=> trans-3-Chloroallyl aldehyde + NADH + H+ (R05233, EC 1.1.1.1). Catalysed by alcohol dehydrogenase: BC1003_2132; S-(hydroxymethyl)glutathione dehydrogenase / alcohol dehydrogenase: BC1003_2837; alcohol dehydrogenase, propanol-preferring: BC1003_4486, BC1003_5367.
* trans-3-Chloroallyl aldehyde => trans-3-Chloroacrylic acid. trans-3-Chloroallyl aldehyde + H2O <=> trans-3-Chloroacrylic acid + 2 H+ (R05237, EC 1.2.1.3). Catalysed by aldehyde dehydrogenase (NAD+): BC1003_0925, BC1003_4170, BC1003_1806, BC1003_2073, BC1003_4336, BC1003_5011, BC1003_1908, BC1003_4291.
* cis-3-Chloro-2-propene-1-ol => cis-3-Chloroallyl aldehyde. cis-3-Chloro-2-propene-1-ol + NAD+ <=> cis-3-Chloroallyl aldehyde + NADH + H+ (R05234, EC 1.1.1.1). Catalysed by alcohol dehydrogenase: BC1003_2132; S-(hydroxymethyl)glutathione dehydrogenase / alcohol dehydrogenase: BC1003_2837; alcohol dehydrogenase, propanol-preferring: BC1003_4486, BC1003_5367.
* cis-3-Chloroallyl aldehyde => cis-3-Chloroacrylic acid. cis-3-Chloroallyl aldehyde + H2O <=> cis-3-Chloroacrylic acid + 2 H+ (R05238, EC 1.2.1.3). Catalysed by aldehyde dehydrogenase (NAD+): BC1003_0925, BC1003_4170, BC1003_1806, BC1003_2073, BC1003_4336, BC1003_5011, BC1003_1908, BC1003_4291.

Name of this pathway: Chloroalkane and chloroalkene degradation - Burkholderia sp. CCGE1003
KEGG pathway bgf00625
Class: Metabolism > Xenobiotics biodegradation and metabolism
